A KEGG organism pathway
Organism: Actinomadura citrea (Prokaryotes > Bacteria > Actinomycetota > Actinomadura) (part 3 of 3)
Genes are placed on KEGG's reference pathway by orthology. The organism may not use every step.

[Further reactions]
2,4,6/3,5-Pentahydroxycyclohexanone <=> 3D-3,5/4-Trihydroxycyclohexane-1,2-dione. 2,4,6/3,5-Pentahydroxycyclohexanone <=> 3D-3,5/4-Trihydroxycyclohexane-1,2-dione + H2O (R02782, EC 4.2.1.44). Catalysed by inosose dehydratase: OG979_31905, OG979_35970.
3D-3,5/4-Trihydroxycyclohexane-1,2-dione <=> 5-Deoxy-D-glucuronate. 3D-3,5/4-Trihydroxycyclohexane-1,2-dione + H2O <=> 5-Deoxy-D-glucuronate (R08603, EC 3.7.1.22). Catalysed by 3D-(3,5/4)-trihydroxycyclohexane-1,2-dione acylhydrolase (decyclizing): iolD (OG979_31920), iolD (OG979_35985).
5-Deoxy-D-glucuronate <=> 2-Deoxy-5-keto-D-gluconic acid (R08503, EC 5.3.1.30). Catalysed by 5-deoxy-glucuronate isomerase: iolB (OG979_31915).
2-Deoxy-5-keto-D-gluconic acid <=> 2-Deoxy-5-keto-D-gluconic acid 6-phosphate. 2-Deoxy-5-keto-D-gluconic acid + ATP <=> 2-Deoxy-5-keto-D-gluconic acid 6-phosphate + ADP (R05661, EC 2.7.1.92). Catalysed by 5-dehydro-2-deoxygluconokinase: iolC (OG979_31910), iolC (OG979_35975).
Benzoyl phosphate <=> Benzoate. Benzoyl phosphate + H2O <=> Benzoate + Orthophosphate (R01421, EC 3.6.1.7). Catalysed by acylphosphatase: OG979_06890.
Cholesterol <=> Cholest-4-en-3-one. Cholesterol + Oxygen <=> Cholest-4-en-3-one + Hydrogen peroxide (R01459, EC 1.1.3.6). Catalysed by cholesterol oxidase: OG979_09615, OG979_15560, OG979_23120, OG979_33215.
Cholest-4-en-3-one <=> Delta4-Dafachronic acid. Cholest-4-en-3-one + 6 Reduced ferredoxin + 6 H+ + 3 Oxygen <=> Delta4-Dafachronic acid + 6 Oxidized ferredoxin + 4 H2O (R11357, EC 1.14.15.29). Catalysed by cholest-4-en-3-one 26-monooxygenase: OG979_07925, OG979_07930.
Delta4-Dafachronic acid <=> (25S)-3-Oxocholest-4-en-26-oyl-CoA. ATP + Delta4-Dafachronic acid + CoA <=> AMP + Diphosphate + (25S)-3-Oxocholest-4-en-26-oyl-CoA (R10770, EC 6.2.1.42). Catalysed by 3-oxocholest-4-en-26-oate---CoA ligase: OG979_13060, OG979_19825, OG979_24585.
Cholest-4-en-3-one <=> (25R)-3-Oxocholest-4-en-26-oate. Cholest-4-en-3-one + 6 Reduced [2Fe-2S] ferredoxin + 3 Oxygen <=> (25R)-3-Oxocholest-4-en-26-oate + 6 Oxidized [2Fe-2S] ferredoxin + 4 H2O (R11361, EC 1.14.15.28). Catalysed by cholest-4-en-3-one 26-monooxygenase: OG979_24870.
(25R)-3-Oxocholest-4-en-26-oate <=> (25R)-3-Oxocholest-4-en-26-oyl-CoA. (25R)-3-Oxocholest-4-en-26-oate + ATP + CoA <=> (25R)-3-Oxocholest-4-en-26-oyl-CoA + AMP + Diphosphate (R13461, EC 6.2.1.42). Catalysed by 3-oxocholest-4-en-26-oate---CoA ligase: OG979_13060, OG979_19825, OG979_24585.
Pyridoxine <=> Pyridoxal. Pyridoxine + NADP+ <=> Pyridoxal + NADPH + H+ (R01708, EC 1.1.1.65). Catalysed by pyridoxine 4-dehydrogenase: OG979_32280, OG979_34755.
Pyridoxamine <=> Pyridoxal. Pyridoxamine + H2O + Oxygen <=> Pyridoxal + Ammonia + Hydrogen peroxide (R01710, EC 1.4.3.5). Catalysed by pyridoxamine 5'-phosphate oxidase: pdxH (OG979_12390).
Pyridoxine <=> Pyridoxal. Pyridoxine + Oxygen <=> Pyridoxal + Hydrogen peroxide (R01711, EC 1.4.3.5). Catalysed by pyridoxamine 5'-phosphate oxidase: pdxH.
L-Homoserine <=> O-Phospho-L-homoserine. ATP + L-Homoserine <=> ADP + O-Phospho-L-homoserine (R01771, EC 2.7.1.39). Catalysed by homoserine kinase: thrB (OG979_25195).
O-Phospho-L-homoserine <=> L-Threonine. O-Phospho-L-homoserine + H2O <=> L-Threonine + Orthophosphate (R01466, EC 4.2.3.1). Catalysed by threonine synthase: thrC (OG979_10140), thrC (OG979_12655), thrC (OG979_25190).
L-Threonine <=> Glycine. L-Threonine <=> Glycine + Acetaldehyde (R00751, EC 4.1.2.48). Catalysed by threonine aldolase: OG979_33120.
L-Homoserine <=> L-Aspartate 4-semialdehyde. L-Homoserine + NAD+ <=> L-Aspartate 4-semialdehyde + NADH + H+ (R01773, EC 1.1.1.3). Catalysed by homoserine dehydrogenase: OG979_25185.
L-Homoserine <=> L-Aspartate 4-semialdehyde. L-Homoserine + NADP+ <=> L-Aspartate 4-semialdehyde + NADPH + H+ (R01775, EC 1.1.1.3). Catalysed by homoserine dehydrogenase: OG979_25185.
Androstenedione <=> Androsta-1,4-diene-3,17-dione. Androstenedione + Acceptor <=> Androsta-1,4-diene-3,17-dione + Reduced acceptor (R09884, EC 1.3.99.4). Catalysed by 3-oxosteroid 1-dehydrogenase: OG979_26425, OG979_26505.
Androsta-1,4-diene-3,17-dione <=> 9alpha-Hydroxyandrosta-1,4-diene-3,17-dione. Androsta-1,4-diene-3,17-dione + 2 Reduced ferredoxin + 2 H+ + Oxygen <=> 9alpha-Hydroxyandrosta-1,4-diene-3,17-dione + 2 Oxidized ferredoxin + H2O (R09860, EC 1.14.15.30). Catalysed by 3-ketosteroid 9alpha-monooxygenase subunit A: OG979_26490; 3-ketosteroid 9alpha-monooxygenase subunit B: OG979_26430.
3-Hydroxy-9,10-secoandrosta-1,3,5(10)-triene-9,17-dione <=> 3,4-Dihydroxy-9,10-secoandrosta-1,3,5(10)-triene-9,17-dione. 3-Hydroxy-9,10-secoandrosta-1,3,5(10)-triene-9,17-dione + Reduced FMN + Oxygen <=> 3,4-Dihydroxy-9,10-secoandrosta-1,3,5(10)-triene-9,17-dione + FMN + H2O (R09819, EC 1.14.14.12). Catalysed by 3-hydroxy-9,10-secoandrosta-1,3,5(10)-triene-9,17-dione monooxygenase: OG979_26435, OG979_26495, OG979_28430.
3,4-Dihydroxy-9,10-secoandrosta-1,3,5(10)-triene-9,17-dione <=> 3-Hydroxy-5,9,17-trioxo-4,5:9,10-disecoandrosta-1(10),2-dien-4-oate. 3,4-Dihydroxy-9,10-secoandrosta-1,3,5(10)-triene-9,17-dione + Oxygen <=> 3-Hydroxy-5,9,17-trioxo-4,5:9,10-disecoandrosta-1(10),2-dien-4-oate (R04597, EC 1.13.11.25). Catalysed by 3,4-dihydroxy-9,10-secoandrosta-1,3,5(10)-triene-9,17-dione 4,5-dioxygenase: OG979_26445.
Links 3-Hydroxy-5,9,17-trioxo-4,5:9,10-disecoandrosta-1(10),2-dien-4-oate and 3-[(3aS,4S,7aS)-7a-Methyl-1,5-dioxo-octahydro-1H-inden-4-yl]propanoate. 3-Hydroxy-5,9,17-trioxo-4,5:9,10-disecoandrosta-1(10),2-dien-4-oate + H2O <=> 3-[(3aS,4S,7aS)-7a-Methyl-1,5-dioxo-octahydro-1H-inden-4-yl]propanoate + (2Z,4Z)-2-Hydroxyhexa-2,4-dienoate (R09883, EC 3.7.1.17). Catalysed by 4,5:9,10-diseco-3-hydroxy-5,9,17-trioxoandrosta-1(10),2-diene-4-oate hydrolase: OG979_00780.
3-[(3aS,4S,7aS)-7a-Methyl-1,5-dioxo-octahydro-1H-inden-4-yl]propanoate <=> 3-[(3aS,4S,7aS)-7a-Methyl-1,5-dioxo-octahydro-1H-inden-4-yl]propanoyl-CoA. ATP + 3-[(3aS,4S,7aS)-7a-Methyl-1,5-dioxo-octahydro-1H-inden-4-yl]propanoate + CoA <=> AMP + Diphosphate + 3-[(3aS,4S,7aS)-7a-Methyl-1,5-dioxo-octahydro-1H-inden-4-yl]propanoyl-CoA (R10769, EC 6.2.1.41). Catalysed by HIP---CoA ligase: OG979_26685.
L-Rhamnose <=> L-Rhamnulose (R02437, EC 5.3.1.14). Catalysed by L-rhamnose isomerase / sugar isomerase: rhaI (OG979_33280).
L-Rhamnulose <=> L-Rhamnulose 1-phosphate. ATP + L-Rhamnulose <=> ADP + L-Rhamnulose 1-phosphate (R03014, EC 2.7.1.5). Catalysed by rhamnulokinase: OG979_33230.
(4R,7R)-4-Isopropenyl-7-methyl-2-oxo-oxepanone <=> (3R)-6-Hydroxy-3-isopropenyl-heptanoate. (4R,7R)-4-Isopropenyl-7-methyl-2-oxo-oxepanone + H2O <=> (3R)-6-Hydroxy-3-isopropenyl-heptanoate (R06390, EC 3.1.1.83). Catalysed by epsilon-lactone hydrolase: OG979_14335, OG979_21690, OG979_38855.
epsilon-Caprolactone <=> 6-Hydroxyhexanoic acid. epsilon-Caprolactone + H2O <=> 6-Hydroxyhexanoic acid (R03751, EC 3.1.1.17, 3.1.1.83). Catalysed by gluconolactonase: OG979_18840; epsilon-lactone hydrolase: OG979_14335, OG979_21690, OG979_38855.
N-Succinyl-LL-2,6-diaminoheptanedioate <=> LL-2,6-Diaminoheptanedioate. N-Succinyl-LL-2,6-diaminoheptanedioate + H2O <=> Succinate + LL-2,6-Diaminoheptanedioate (R02734, EC 3.5.1.18). Catalysed by succinyl-diaminopimelate desuccinylase: dapE (OG979_09525), OG979_34410.
LL-2,6-Diaminoheptanedioate <=> meso-2,6-Diaminoheptanedioate (R02735, EC 5.1.1.7). Catalysed by diaminopimelate epimerase: dapF (OG979_05850).
meso-2,6-Diaminoheptanedioate <=> L-Lysine. meso-2,6-Diaminoheptanedioate <=> L-Lysine + CO2 (R00451, EC 4.1.1.20). Catalysed by diaminopimelate decarboxylase: OG979_08975, lysA (OG979_25180).
L-Fuculose 1-phosphate <=> (S)-Lactaldehyde + Glycerone phosphate. L-Fuculose 1-phosphate <=> Glycerone phosphate + (S)-Lactaldehyde (R02262, EC 4.1.2.17). Catalysed by L-fuculose-phosphate aldolase: OG979_32595, OG979_35655.
2-Carboxy-2,5-dihydro-5-oxofuran-2-acetate <=> 2-Oxo-2,3-dihydrofuran-5-acetate. 2-Carboxy-2,5-dihydro-5-oxofuran-2-acetate <=> 2-Oxo-2,3-dihydrofuran-5-acetate + CO2 (R03470, EC 4.1.1.44). Catalysed by 4-carboxymuconolactone decarboxylase: OG979_07050, OG979_17835, OG979_36975.
D-Allose 6-phosphate <=> D-Allulose 6-phosphate (R09030, EC 5.3.1.6). Catalysed by ribose 5-phosphate isomerase B: OG979_28235.
3-Hydroxy-3-(4-methylpent-3-en-1-yl)glutaryl-CoA <=> 7-Methyl-3-oxo-6-octenoyl-CoA. 3-Hydroxy-3-(4-methylpent-3-en-1-yl)glutaryl-CoA <=> 7-Methyl-3-oxo-6-octenoyl-CoA + Acetate (R08090, EC 4.1.3.4). Catalysed by hydroxymethylglutaryl-CoA lyase: OG979_02725, OG979_36020.
7-Methyl-3-oxo-6-octenoyl-CoA <=> 5-Methylhex-4-enoyl-CoA + Acetyl-CoA. 7-Methyl-3-oxo-6-octenoyl-CoA + CoA <=> 5-Methylhex-4-enoyl-CoA + Acetyl-CoA (R08091, EC 2.3.1.16). Catalysed by acetyl-CoA acyltransferase: OG979_00545, OG979_07910, OG979_12345, OG979_26545, OG979_25760, OG979_31180, OG979_33115.
(2E)-5-Methylhexa-2,4-dienoyl-CoA <=> 3-Hydroxy-5-methylhex-4-enoyl-CoA. (2E)-5-Methylhexa-2,4-dienoyl-CoA + H2O <=> 3-Hydroxy-5-methylhex-4-enoyl-CoA (R08093, EC 4.2.1.17). Catalysed by enoyl-CoA hydratase: OG979_07530, OG979_32600.
5-Methyl-3-oxo-4-hexenoyl-CoA <=> 3-Methylcrotonyl-CoA. 5-Methyl-3-oxo-4-hexenoyl-CoA + CoA <=> 3-Methylcrotonyl-CoA + Acetyl-CoA (R08095, EC 2.3.1.16). Catalysed by acetyl-CoA acyltransferase: OG979_00545, OG979_07910, OG979_12345, OG979_26545, OG979_25760, OG979_31180, OG979_33115.
4-Hydroxyphenylglyoxylate <=> 4-Hydroxybenzaldehyde. 4-Hydroxyphenylglyoxylate <=> 4-Hydroxybenzaldehyde + CO2 (R02672, EC 4.1.1.7). Catalysed by benzoylformate decarboxylase: OG979_00175.
2-Chloromaleylacetate <=> 2-Maleylacetate. 2-Chloromaleylacetate + NADH <=> 2-Maleylacetate + NAD+ + Cl- (R05355, EC 1.3.1.32). Catalysed by maleylacetate reductase: OG979_14515.
O-Phospho-L-serine <=> 3-Phosphonooxypyruvate. O-Phospho-L-serine + 2-Oxoglutarate <=> 3-Phosphonooxypyruvate + L-Glutamate (R04173, EC 2.6.1.52). Catalysed by phosphoserine aminotransferase: serC (OG979_12410).
2,3,4,5-Tetrahydrodipicolinate <=> (2S,4S)-4-Hydroxy-2,3,4,5-tetrahydrodipicolinate. 2,3,4,5-Tetrahydrodipicolinate + NAD+ + H2O <=> (2S,4S)-4-Hydroxy-2,3,4,5-tetrahydrodipicolinate + NADH + H+ (R04198, EC 1.17.1.8). Catalysed by 4-hydroxy-tetrahydrodipicolinate reductase: dapB (OG979_06165).
2,3,4,5-Tetrahydrodipicolinate <=> (2S,4S)-4-Hydroxy-2,3,4,5-tetrahydrodipicolinate. 2,3,4,5-Tetrahydrodipicolinate + NADP+ + H2O <=> (2S,4S)-4-Hydroxy-2,3,4,5-tetrahydrodipicolinate + NADPH + H+ (R04199, EC 1.17.1.8). Catalysed by 4-hydroxy-tetrahydrodipicolinate reductase: dapB.
3-Chloro-cis,cis-muconate <=> Protoanemonin. 3-Chloro-cis,cis-muconate <=> Protoanemonin + Hydrochloric acid + CO2 (R05390, EC 5.5.1.1). Catalysed by muconate cycloisomerase: OG979_26280.
Protoanemonin <=> cis-Acetylacrylate. Protoanemonin + H2O <=> cis-Acetylacrylate (R05510, EC 3.1.1.45). Catalysed by carboxymethylenebutenolidase: OG979_13775, OG979_21730, OG979_33660, OG979_40280.
2-Bromomaleylacetate <=> 2-Maleylacetate. 2-Bromomaleylacetate + NADH + H+ <=> 2-Maleylacetate + NAD+ + Bromide (R07781, EC 1.3.1.32). Catalysed by maleylacetate reductase: OG979_14515.
2,3,4,5-Tetrahydrodipicolinate <=> N-Succinyl-2-L-amino-6-oxoheptanedioate. Succinyl-CoA + 2,3,4,5-Tetrahydrodipicolinate + H2O <=> CoA + N-Succinyl-2-L-amino-6-oxoheptanedioate (R04365, EC 2.3.1.117). Catalysed by 2,3,4,5-tetrahydropyridine-2,6-dicarboxylate N-succinyltransferase: OG979_09535.
N-Succinyl-LL-2,6-diaminoheptanedioate <=> N-Succinyl-2-L-amino-6-oxoheptanedioate. N-Succinyl-LL-2,6-diaminoheptanedioate + 2-Oxoglutarate <=> N-Succinyl-2-L-amino-6-oxoheptanedioate + L-Glutamate (R04475, EC 2.6.1.17). Catalysed by acetylornithine/N-succinyldiaminopimelate aminotransferase: OG979_41575; N-succinyldiaminopimelate aminotransferase: OG979_04035.
(1E,3E)-4-Hydroxybuta-1,3-diene-1,2,4-tricarboxylate <=> (1E)-4-Oxobut-1-ene-1,2,4-tricarboxylate. (1E)-4-Oxobut-1-ene-1,2,4-tricarboxylate <=> (1E,3E)-4-Hydroxybuta-1,3-diene-1,2,4-tricarboxylate (R07839, EC 5.3.2.8). Catalysed by 4-oxalomesaconate tautomerase: OG979_33850.
cis-4-Carboxymethylenebut-2-en-4-olide <=> 2-Maleylacetate. cis-4-Carboxymethylenebut-2-en-4-olide + H2O <=> 2-Maleylacetate (R03893, EC 3.1.1.45). Catalysed by carboxymethylenebutenolidase: OG979_13775, OG979_21730, OG979_33660, OG979_40280.
1,2-Dichloroethane <=> 2-Chloroethanol. 1,2-Dichloroethane + H2O <=> 2-Chloroethanol + Hydrochloric acid (R05284, EC 3.8.1.5). Catalysed by haloalkane dehalogenase: OG979_39010.
Chloroacetaldehyde <=> Chloroacetic acid. Chloroacetaldehyde + NAD+ + H2O <=> Chloroacetic acid + NADH + H+ (R05286, EC 1.2.1.3). Catalysed by aldehyde dehydrogenase (NAD+): OG979_01205, OG979_07035, OG979_12260, OG979_31955.
Chloroacetic acid <=> Glycolate. Chloroacetic acid + H2O <=> Glycolate + Hydrochloric acid (R05287, EC 3.8.1.2, 3.8.1.3). Catalysed by 2-haloacid dehalogenase: OG979_35110; haloacetate dehalogenase: OG979_02540, OG979_19065.
4-Methylmuconolactone <=> 3-Methyl-cis,cis-hexadienedioate (R05300, EC 5.5.1.1). Catalysed by muconate cycloisomerase: OG979_26280.
trans-1,3-Dichloropropene <=> trans-3-Chloro-2-propene-1-ol. trans-1,3-Dichloropropene + H2O <=> trans-3-Chloro-2-propene-1-ol + Hydrochloric acid (R05367, EC 3.8.1.5). Catalysed by haloalkane dehalogenase: OG979_39010.
trans-3-Chloro-2-propene-1-ol <=> trans-3-Chloroallyl aldehyde. trans-3-Chloro-2-propene-1-ol + NAD+ <=> trans-3-Chloroallyl aldehyde + NADH + H+ (R05233, EC 1.1.1.1). Catalysed by alcohol dehydrogenase: OG979_19960, OG979_32500; S-(hydroxymethyl)glutathione dehydrogenase / alcohol dehydrogenase: OG979_07960; alcohol dehydrogenase, propanol-preferring: OG979_12370.
trans-3-Chloroallyl aldehyde <=> trans-3-Chloroacrylic acid. trans-3-Chloroallyl aldehyde + H2O <=> trans-3-Chloroacrylic acid + 2 H+ (R05237, EC 1.2.1.3). Catalysed by aldehyde dehydrogenase (NAD+): OG979_01205, OG979_07035, OG979_12260, OG979_31955.
cis-1,3-Dichloropropene <=> cis-3-Chloro-2-propene-1-ol. cis-1,3-Dichloropropene + H2O <=> cis-3-Chloro-2-propene-1-ol + Hydrochloric acid (R05368, EC 3.8.1.5). Catalysed by haloalkane dehalogenase: OG979_39010.
cis-3-Chloro-2-propene-1-ol <=> cis-3-Chloroallyl aldehyde. cis-3-Chloro-2-propene-1-ol + NAD+ <=> cis-3-Chloroallyl aldehyde + NADH + H+ (R05234, EC 1.1.1.1). Catalysed by alcohol dehydrogenase: OG979_19960, OG979_32500; S-(hydroxymethyl)glutathione dehydrogenase / alcohol dehydrogenase: OG979_07960; alcohol dehydrogenase, propanol-preferring: OG979_12370.
cis-3-Chloroallyl aldehyde <=> cis-3-Chloroacrylic acid. cis-3-Chloroallyl aldehyde + H2O <=> cis-3-Chloroacrylic acid + 2 H+ (R05238, EC 1.2.1.3). Catalysed by aldehyde dehydrogenase (NAD+): OG979_01205, OG979_07035, OG979_12260, OG979_31955.
4-Hydroxyphthalate <=> 3-Hydroxybenzoate. 4-Hydroxyphthalate <=> 3-Hydroxybenzoate + CO2 (R05375, EC 4.1.1.55). Catalysed by 4,5-dihydroxyphthalate decarboxylase: OG979_42005.
1,3,4,6-Tetrachloro-1,4-cyclohexadiene <=> 2,4,5-Trichloro-2,5-cyclohexadiene-1-ol. 1,3,4,6-Tetrachloro-1,4-cyclohexadiene + H2O <=> 2,4,5-Trichloro-2,5-cyclohexadiene-1-ol + Hydrochloric acid (R05369, EC 3.8.1.5). Catalysed by haloalkane dehalogenase: OG979_39010.
2,4,5-Trichloro-2,5-cyclohexadiene-1-ol <=> 2,5-Dichloro-2,5-cyclohexadiene-1,4-diol. 2,4,5-Trichloro-2,5-cyclohexadiene-1-ol + H2O <=> 2,5-Dichloro-2,5-cyclohexadiene-1,4-diol + Hydrochloric acid (R05370, EC 3.8.1.5). Catalysed by haloalkane dehalogenase: OG979_39010.
Benzoylacetyl-CoA <=> Benzoyl-CoA. Benzoylacetyl-CoA + CoA <=> Benzoyl-CoA + Acetyl-CoA (R05506, EC 2.3.1.16). Catalysed by acetyl-CoA acyltransferase: OG979_00545, OG979_07910, OG979_12345, OG979_26545, OG979_25760, OG979_31180, OG979_33115.
3-(2,3-Dihydroxyphenyl)propanoate <=> 2-Hydroxy-6-oxonona-2,4-diene-1,9-dioate. 3-(2,3-Dihydroxyphenyl)propanoate + Oxygen <=> 2-Hydroxy-6-oxonona-2,4-diene-1,9-dioate (R04376, EC 1.13.11.16). Catalysed by 2,3-dihydroxyphenylpropionate 1,2-dioxygenase: OG979_00825.
3-(3-Hydroxyphenyl)propanoic acid <=> 3-(2,3-Dihydroxyphenyl)propanoate. 3-(3-Hydroxyphenyl)propanoic acid + Oxygen + NADH + H+ <=> 3-(2,3-Dihydroxyphenyl)propanoate + H2O + NAD+ (R06786, EC 1.14.13.127). Catalysed by 3-(3-hydroxy-phenyl)propionate hydroxylase: OG979_34185.
Phenylpropanoate <=> cis-3-(Carboxy-ethyl)-3,5-cyclo-hexadiene-1,2-diol. Phenylpropanoate + Oxygen + NADH + H+ <=> cis-3-(Carboxy-ethyl)-3,5-cyclo-hexadiene-1,2-diol + NAD+ (R06782, EC 1.14.12.19). Catalysed by 3-phenylpropionate/trans-cinnamate dioxygenase ferredoxin reductase component: OG979_04445, OG979_05485, OG979_09060.
Lactoyl-CoA <=> (S)-Lactate. Lactoyl-CoA + Acetate <=> (S)-Lactate + Acetyl-CoA (R05508, EC 2.8.3.1). Catalysed by propionate CoA-transferase: OG979_40575.
cis-2-Chloro-4-carboxymethylenebut-2-en-1,4-olide <=> 2-Chloromaleylacetate. cis-2-Chloro-4-carboxymethylenebut-2-en-1,4-olide + H2O <=> 2-Chloromaleylacetate (R05511, EC 3.1.1.45). Catalysed by carboxymethylenebutenolidase: OG979_13775, OG979_21730, OG979_33660, OG979_40280.
trans-4-Carboxymethylenebut-2-en-4-olide <=> 2-Maleylacetate. trans-4-Carboxymethylenebut-2-en-4-olide + H2O <=> 2-Maleylacetate (R06838, EC 3.1.1.45). Catalysed by carboxymethylenebutenolidase: OG979_13775, OG979_21730, OG979_33660, OG979_40280.
Ferulate <=> Feruloyl-CoA. Ferulate + CoA + ATP <=> Feruloyl-CoA + Products of ATP breakdown (R05744, EC 6.2.1.34). Catalysed by trans-feruloyl-CoA synthase: OG979_32110.
(4S,7R)-4-Isopropenyl-7-methyl-2-oxo-oxepanone <=> (3S)-6-Hydroxy-3-isopropenyl-heptanoate. (4S,7R)-4-Isopropenyl-7-methyl-2-oxo-oxepanone + H2O <=> (3S)-6-Hydroxy-3-isopropenyl-heptanoate (R06392, EC 3.1.1.83). Catalysed by epsilon-lactone hydrolase: OG979_14335, OG979_21690, OG979_38855.
Limonene-1,2-epoxide <=> Limonene-1,2-diol. Limonene-1,2-epoxide + H2O <=> Limonene-1,2-diol (R05784, EC 3.3.2.8). Catalysed by limonene-1,2-epoxide hydrolase: OG979_32860.
2,5-Dichloro-carboxymethylenebut-2-en-4-olide <=> 2,5-Dichloro-4-oxohex-2-enedioate. 2,5-Dichloro-carboxymethylenebut-2-en-4-olide + H2O <=> 2,5-Dichloro-4-oxohex-2-enedioate (R06835, EC 3.1.1.45). Catalysed by carboxymethylenebutenolidase: OG979_13775, OG979_21730, OG979_33660, OG979_40280.
2,5-Dichloro-4-oxohex-2-enedioate <=> 2-Chloro-3-oxoadipate. 2,5-Dichloro-4-oxohex-2-enedioate + 2 NADH + 2 H+ <=> 2-Chloro-3-oxoadipate + Hydrochloric acid + 2 NAD+ (R06848, EC 1.3.1.32). Catalysed by maleylacetate reductase: OG979_14515.
1-Hydroxymethylnaphthalene <=> 1-Naphthaldehyde. 1-Hydroxymethylnaphthalene + NAD+ <=> 1-Naphthaldehyde + NADH + H+ (R06917, EC 1.1.1.1). Catalysed by alcohol dehydrogenase: OG979_19960, OG979_32500; S-(hydroxymethyl)glutathione dehydrogenase / alcohol dehydrogenase: OG979_07960; alcohol dehydrogenase, propanol-preferring: OG979_12370.
(2-Naphthyl)methanol <=> 2-Naphthaldehyde. (2-Naphthyl)methanol + NAD+ <=> 2-Naphthaldehyde + NADH + H+ (R06927, EC 1.1.1.1). Catalysed by alcohol dehydrogenase: OG979_19960, OG979_32500; S-(hydroxymethyl)glutathione dehydrogenase / alcohol dehydrogenase: OG979_07960; alcohol dehydrogenase, propanol-preferring: OG979_12370.
2-Phenylacetamide <=> Phenylacetic acid. 2-Phenylacetamide + H2O <=> Phenylacetic acid + Ammonia (R02540, EC 3.5.1.4). Catalysed by amidase: OG979_06385, OG979_09035, OG979_25420, OG979_28180, OG979_28260, OG979_39050.
alpha-Oxo-benzeneacetic acid <=> Benzaldehyde. alpha-Oxo-benzeneacetic acid <=> Benzaldehyde + CO2 (R01764, EC 4.1.1.7). Catalysed by benzoylformate decarboxylase: OG979_00175.
beta-1,2,3,4,5,6-Hexachlorocyclohexane <=> beta-2,3,4,5,6-Pentachlorocyclohexanol. beta-1,2,3,4,5,6-Hexachlorocyclohexane + H2O <=> beta-2,3,4,5,6-Pentachlorocyclohexanol + Hydrochloric acid (R07669, EC 3.8.1.5). Catalysed by haloalkane dehalogenase: OG979_39010.
beta-2,3,4,5,6-Pentachlorocyclohexanol <=> beta-2,3,5,6-Tetrachloro-1,4-cyclohexanediol. beta-2,3,4,5,6-Pentachlorocyclohexanol + H2O <=> beta-2,3,5,6-Tetrachloro-1,4-cyclohexanediol + Hydrochloric acid (R07670, EC 3.8.1.5). Catalysed by haloalkane dehalogenase: OG979_39010.
Benzamide <=> Benzoate. Benzamide + H2O <=> Benzoate + Ammonia (R05590, EC 3.5.1.4). Catalysed by amidase: OG979_06385, OG979_09035, OG979_25420, OG979_28180, OG979_28260, OG979_39050.
2,4-Diamino-6-nitrotoluene <=> 2,4-Diamino-6-hydroxylaminotoluene (R08034, EC 1.12.99.6). Catalysed by hydrogenase large subunit: OG979_11480; hydrogenase small subunit: OG979_11485.
5-Fluoromuconolactone <=> 2-Maleylacetate. 5-Fluoromuconolactone + H2O <=> 2-Maleylacetate + Hydrofluoric acid (R08120, EC 3.1.1.45). Catalysed by carboxymethylenebutenolidase: OG979_13775, OG979_21730, OG979_33660, OG979_40280.
3-Fluoro-cis,cis-muconate <=> 4-Fluoromuconolactone (R08116, EC 5.5.1.1). Catalysed by muconate cycloisomerase: OG979_26280.
4-Fluoromuconolactone <=> 2-Maleylacetate. 4-Fluoromuconolactone + H2O <=> 2-Maleylacetate + Hydrofluoric acid (R08121, EC 3.1.1.45). Catalysed by carboxymethylenebutenolidase: OG979_13775, OG979_21730, OG979_33660, OG979_40280.
2,3,5-Trichlorodienelactone <=> 2,3,5-Trichloromaleylacetate. 2,3,5-Trichlorodienelactone + H2O <=> 2,3,5-Trichloromaleylacetate (R09136, EC 3.1.1.45). Catalysed by carboxymethylenebutenolidase: OG979_13775, OG979_21730, OG979_33660, OG979_40280.
2,3,5-Trichloromaleylacetate <=> 2,4-Dichloro-3-oxoadipate. 2,3,5-Trichloromaleylacetate + 2 NADH + 2 H+ <=> 2,4-Dichloro-3-oxoadipate + 2 NAD+ + Hydrochloric acid (R09137, EC 1.3.1.32). Catalysed by maleylacetate reductase: OG979_14515.
2,3,5-Trichloromaleylacetate <=> 2,4-Dichloro-3-oxoadipate. 2,3,5-Trichloromaleylacetate + 2 NADPH + 2 H+ <=> 2,4-Dichloro-3-oxoadipate + 2 NADP+ + Hydrochloric acid (R09138, EC 1.3.1.32). Catalysed by maleylacetate reductase: OG979_14515.
3-Chloro-2-methyldienelactone <=> 3-Chloro-2-methylmaleylacetate. 3-Chloro-2-methyldienelactone + H2O <=> 3-Chloro-2-methylmaleylacetate (R09220, EC 3.1.1.45). Catalysed by carboxymethylenebutenolidase: OG979_13775, OG979_21730, OG979_33660, OG979_40280.
2-Chloro-5-methyl-cis-dienelactone <=> 2-Chloro-5-methylmaleylacetate. 2-Chloro-5-methyl-cis-dienelactone + H2O <=> 2-Chloro-5-methylmaleylacetate (R09222, EC 3.1.1.45). Catalysed by carboxymethylenebutenolidase: OG979_13775, OG979_21730, OG979_33660, OG979_40280.
2-Chloro-5-methylmaleylacetate <=> 5-Methylmaleylacetate. 2-Chloro-5-methylmaleylacetate + NADH + H+ <=> 5-Methylmaleylacetate + NAD+ + Hydrochloric acid (R09223, EC 1.3.1.32). Catalysed by maleylacetate reductase: OG979_14515.
5-Methylmaleylacetate <=> 2-Methyl-3-oxoadipate. 5-Methylmaleylacetate + NADH + H+ <=> 2-Methyl-3-oxoadipate + NAD+ (R09224, EC 1.3.1.32). Catalysed by maleylacetate reductase: OG979_14515.
(4S)-Limonene-1,2-epoxide <=> (1R,2R,4S)-Limonene-1,2-diol. (4S)-Limonene-1,2-epoxide + H2O <=> (1R,2R,4S)-Limonene-1,2-diol (R09387, EC 3.3.2.8). Catalysed by limonene-1,2-epoxide hydrolase: OG979_32860.
1D-chiro-Inositol <=> 1-Keto-D-chiro-inositol. 1D-chiro-Inositol + NAD+ <=> 1-Keto-D-chiro-inositol + NADH + H+ (R09951, EC 1.1.1.369). Catalysed by myo-inositol 2-dehydrogenase / D-chiro-inositol 1-dehydrogenase: OG979_31900, OG979_35950.
5-Androstene-3,17-dione <=> Androstenedione (R09955, EC 5.3.3.1). Catalysed by steroid Delta-isomerase: OG979_13795, OG979_24475.
Methanesulfonic acid <=> Sulfite. Methanesulfonic acid + Reduced FMN + Oxygen <=> FMN + Sulfite + H2O + Formaldehyde (R10206, EC 1.14.14.34, 1.14.14.5). Catalysed by FMN reductase: OG979_33955; alkanesulfonate monooxygenase: OG979_01880, OG979_27755.
3,24-Dioxocholest-4-en-26-oyl-CoA <=> 3-Oxochol-4-en-24-oyl-CoA. 3,24-Dioxocholest-4-en-26-oyl-CoA + CoA <=> 3-Oxochol-4-en-24-oyl-CoA + Propanoyl-CoA (R13467, EC 2.3.1.16). Catalysed by acetyl-CoA acyltransferase: OG979_00545, OG979_07910, OG979_12345, OG979_26545, OG979_25760, OG979_31180, OG979_33115.
3,22-Dioxochol-4-en-24-oyl-CoA <=> 3-Oxopregnene-20-carboxyl-CoA. 3,22-Dioxochol-4-en-24-oyl-CoA + CoA <=> 3-Oxopregnene-20-carboxyl-CoA + Acetyl-CoA (R13471, EC 2.3.1.16). Catalysed by acetyl-CoA acyltransferase: OG979_00545, OG979_07910, OG979_12345, OG979_26545, OG979_25760, OG979_31180, OG979_33115.
3-[(3aS,4S,5R,7aS)-5-Hydroxy-7a-methyl-1-oxooctahydro-1H-inden-4-yl]-3-oxopropanoyl-CoA <=> (3aS,4S,5R,7aS)-5-Hydroxy-7a-methyl-1-oxooctahydro-1H-indene-4-carboxyl-CoA + Acetyl-CoA. 3-[(3aS,4S,5R,7aS)-5-Hydroxy-7a-methyl-1-oxooctahydro-1H-inden-4-yl]-3-oxopropanoyl-CoA + CoA <=> (3aS,4S,5R,7aS)-5-Hydroxy-7a-methyl-1-oxooctahydro-1H-indene-4-carboxyl-CoA + Acetyl-CoA (R13479, EC 2.3.1.16). Catalysed by acetyl-CoA acyltransferase: OG979_00545, OG979_07910, OG979_12345, OG979_26545, OG979_25760, OG979_31180, OG979_33115.
9-Carboxy-6-methyl-3,7-dioxononanoyl-CoA <=> 7-Carboxy-4-methyl-5-oxoheptanoyl-CoA. 9-Carboxy-6-methyl-3,7-dioxononanoyl-CoA + CoA <=> 7-Carboxy-4-methyl-5-oxoheptanoyl-CoA + Acetyl-CoA (R13483, EC 2.3.1.16). Catalysed by acetyl-CoA acyltransferase: OG979_00545, OG979_07910, OG979_12345, OG979_26545, OG979_25760, OG979_31180, OG979_33115.

[Other genes on the map]
OG979_32420: CoA transferase [K01796; EC 5.1.99.4]
OG979_35470: isocitrate lyase/PEP mutase family protein [K03417; EC 4.1.3.30]
sfnG (OG979_01895): dimethyl sulfone monooxygenase SfnG [K17228; EC 1.14.14.35]

This pathway is Microbial metabolism in diverse environments - Actinomadura citrea.
KEGG pathway acir01120

[Modules complete in this genome]
Ectoine biosynthesis, aspartate => ectoine (M00033)
Pentose phosphate pathway (Pentose phosphate cycle) (M00004)
Pentose phosphate pathway, oxidative phase, glucose-6P => ribulose-5P (M00006)
Pentose phosphate pathway, non-oxidative phase, fructose-6P => ribose-5P (M00007)
Entner-Doudoroff pathway, glucose-6P => glyceraldehyde-3P + pyruvate (M00008)
Trans-cinnamate degradation, trans-cinnamate => acetyl-CoA (M00545)
Dissimilatory nitrate reduction, nitrate => ammonia (M00530)
CAM (Crassulacean acid metabolism), dark (M00168)
Reductive pentose phosphate cycle (Calvin cycle) (M00165)

[Related pathways]
Glycolysis / Gluconeogenesis; Citrate cycle (TCA cycle); Pentose phosphate pathway; Fructose and mannose metabolism; Ascorbate and aldarate metabolism; Purine metabolism; Glycine, serine and threonine metabolism; Lysine biosynthesis; Lysine degradation; Tyrosine metabolism; Phenylalanine metabolism; Chlorocyclohexane and chlorobenzene degradation; Benzoate degradation; Fluorobenzoate degradation; Inositol phosphate metabolism; Pyruvate metabolism; Dioxin degradation; Xylene degradation; Toluene degradation; Polycyclic aromatic hydrocarbon degradation; Chloroalkane and chloroalkene degradation; Naphthalene degradation; Aminobenzoate degradation; Glyoxylate and dicarboxylate metabolism; Nitrotoluene degradation; Styrene degradation; Methane metabolism; Carbon fixation by Calvin cycle; Other carbon fixation pathways; Vitamin B6 metabolism; Nicotinate and nicotinamide metabolism; Limonene degradation; Pinene, camphor and geraniol degradation; Nitrogen metabolism; Sulfur metabolism; Caprolactam degradation; Steroid degradation
